SRR9220065.asm1 (Gibbons-Lab/2021_microbiome_course_data): Citric Acid Cycle
Organism: an organism or community that the file does not name
19 reactions and 42 genes.
The model file names no subsystems; reactions are grouped by the subsystem or pathway that their identifiers have in BiGG, VMH, KEGG or MetaCyc, so a group may be only a fragment of its pathway.

1. Oxoglutarate dehydrogenase (dihydrolipoamide S-succinyltransferase) (AKGDb), EC 2.3.1.61
   Coenzyme A + S Succinyldihydrolipoamide => Dihydrolipoamide + Succinyl-CoA  (cytosol)
   Genes: k141_760_23

2. Succinyl-CoA synthetase (ADP-forming) (SUCOAS), EC 6.2.1.5
   ATP + Coenzyme A + Succinate <=> ADP + Phosphate + Succinyl-CoA  (cytosol)
   Genes: k141_493_122 or k141_760_25 or (k141_760_24 and k141_760_25)

3. FRD, EC 1.3.5.1
   Flavin adenine dinucleotide reduced + Fumarate => Flavin adenine dinucleotide oxidized + Succinate  (cytosol)
   Genes: (k141_760_20 and k141_760_21) or (k141_797_132 and k141_797_133 and k141_797_135)

4. Fumarate reductase (FRD3), EC 1.3.99.1
   2-Demethylmenaquinol 8 + Fumarate => 2-Demethylmenaquinone 8 + Succinate  (cytosol)
   Genes: k141_760_20 or (k141_760_20 and k141_760_21) or (k141_760_18 and k141_760_19 and k141_760_20 and k141_760_21) or (k141_797_132 and k141_797_133 and k141_797_134 and k141_797_135)

5. Fumarase (FUM), EC 4.2.1.2
   Fumarate + H2O <=> L-Malate  (cytosol)
   Genes: k141_598_97 or k141_598_98 or k141_667_59 or k141_667_60 or k141_797_182 or (k141_667_60 and k141_797_182)

6. Malate dehydrogenase (MDH), EC 1.1.1.299, 1.1.1.37
   L-Malate + Nicotinamide adenine dinucleotide <=> H+ + Nicotinamide adenine dinucleotide - reduced + Oxaloacetate  (cytosol)
   Genes: k141_252_43 or k141_499_18 or k141_643_62

7. Citrate synthase (CS), EC 2.3.3.1, 2.3.3.16, 2.3.3.3
   Acetyl-CoA + H2O + Oxaloacetate => Citrate + Coenzyme A + H+  (cytosol)
   Genes: k141_338_239 or k141_361_156 or k141_760_16

8. Aconitate hydratase (ACONT), EC 4.2.1.3
   Citrate <=> Isocitrate  (cytosol)
   Genes: k141_160_63 or k141_338_117 or k141_338_118 or k141_338_75

9. Aconitase (half-reaction B, Isocitrate hydro-lyase) (ACONTb), EC 4.2.1.3
   Cis-Aconitate + H2O <=> Isocitrate  (cytosol)
   Genes: k141_160_63 or k141_338_118 or k141_338_75 or k141_692_453

10. Isocitrate dehydrogenase (NADP) (ICDHyr), EC 1.1.1.42
   Isocitrate + Nicotinamide adenine dinucleotide phosphate <=> 2-Oxoglutarate + CO2 + Nicotinamide adenine dinucleotide phosphate - reduced  (cytosol)
   Genes: k141_692_60

11. 2-Oxogluterate dehydrogenase (AKGDH), EC 1.2.1.52, 1.2.4.2, 1.8.1.4, 2.3.1.61
   2-Oxoglutarate + Coenzyme A + Nicotinamide adenine dinucleotide => CO2 + Nicotinamide adenine dinucleotide - reduced + Succinyl-CoA  (cytosol)
   Genes: (k141_338_77 and k141_361_187) or (k141_760_22 and k141_760_23) or (k141_338_77 and k141_760_22 and k141_760_23) or (k141_361_187 and k141_760_22 and k141_760_23)

12. MNXR84838 (KGD2)
   2-Oxoglutarate + Coenzyme A + 2 Oxidized ferredoxin => CO2 + 2 Reduced ferredoxin + H+ + Succinyl-CoA  (cytosol)
   Genes: k141_760_22

13. 2 oxoglutarate decarboxylase (OXGDC), EC 4.1.1.71
   2-Oxoglutarate + H+ => CO2 + Succinic semialdehyde  (cytosol)
   Genes: k141_733_576 or k141_733_667 or k141_760_22

14. Aconitase (half-reaction A, Citrate hydro-lyase) (ACONTa), EC 4.2.1.3
   Citrate <=> Cis-Aconitate + H2O  (cytosol)
   Genes: k141_160_63 or k141_338_118 or k141_338_75 or k141_692_453

15. Citrate lyase (CITL), EC 4.1.3.6
   Citrate => Acetate + Oxaloacetate  (cytosol)
   Genes: (k141_476_65 and k141_476_66) or (k141_476_65 and k141_476_66 and k141_476_67) or (k141_476_64 and k141_476_65 and k141_476_66 and k141_476_67)

16. Malate dehydrogenase (ubiquinone 8 as acceptor) (MDH2)
   L-Malate + Ubiquinone-8 => Oxaloacetate + Ubiquinol-8  (cytosol)
   Genes: k141_733_525

17. Malate dehydrogenase (menaquinone 8 as acceptor) (MDH3)
   L-Malate + Menaquinone 8 => Menaquinol 8 + Oxaloacetate  (cytosol)
   Genes: k141_733_525

18. Fumarate reductase (FRD2)
   Fumarate + Menaquinol 8 => Menaquinone 8 + Succinate  (cytosol)
   Genes: k141_760_20 or (k141_760_20 and k141_760_21) or (k141_760_18 and k141_760_19 and k141_760_20 and k141_760_21) or (k141_797_132 and k141_797_133 and k141_797_134 and k141_797_135)

19. Succinate dehydrogenase (SUCD1), EC 1.3.5.1
   Flavin adenine dinucleotide reduced + Fumarate => Flavin adenine dinucleotide oxidized + Succinate  (cytosol)
   Genes: k141_499_157 or k141_598_57 or k141_797_81 or (k141_760_20 and k141_760_21) or (k141_797_132 and k141_797_133 and k141_797_135) or (k141_760_18 and k141_760_19 and k141_760_20 and k141_760_21)